One subsystem of Lactobacillus reuteri strain 121 (Tjmoutinho/Lactobacillus), a genome-scale metabolic model of Limosilactobacillus reuteri: 3 reactions and 1 gene.
The model file names no subsystems; reactions are grouped by the subsystem or pathway that their identifiers have in BiGG, VMH, KEGG or MetaCyc, so a group may be only a fragment of its pathway.

1. rxn07680, EC 1.1.1.211, 1.1.1.35
   NAD + 3-Hydroxy-OPC8-CoA ⇌ NADH + H+ + 3-Oxo-OPC8-CoA  (cytosol)
   Genes: 1598_._276_._peg_._1522

2. rxn07688, EC 1.1.1.211, 1.1.1.35
   NAD + 3-Hydroxy-OPC4-CoA ⇌ NADH + H+ + 3-Oxo-OPC4-CoA  (cytosol)
   Genes: 1598_._276_._peg_._1522

3. rxn07684, EC 1.1.1.211, 1.1.1.35
   NAD + 3-Hydroxy-OPC6-CoA ⇌ NADH + H+ + 3-Oxo-OPC6-CoA  (cytosol)
   Genes: 1598_._276_._peg_._1522

Subsystem: alpha-Linolenic acid metabolism